Pathway: Carbapenem biosynthesis - Synechococcus sp. CC9902
KEGG pathway sye00332
Organism: Synechococcus sp. CC9902 (Prokaryotes > Bacteria > Cyanobacteriota > Synechococcus)
Derived from the reference map by orthology, which does not show that the pathway is active here.
Class: Metabolism > Biosynthesis of other secondary metabolites

Carbapenems are broad-spectrum beta-lactam antibiotics, which are often considered as the antibiotics of last resort. A naturally occurring carbapenem, thienamycin, was first discovered in Streptomyces cattleya. This diagram shows how a simple carbapenem, carbapenem-3-carboxylate, is synthesized from malonyl-CoA and pyrroline-5-carboxylate. For structurally complex carbapenems, such as thienamycin, olivanic acid, epi-thienamycin and carbapenems of the OA-6129 group, uncertainty remains about the mechanism and timing for the inversion of the C-5 carbapenam bridgehead, the desaturation of the C-2/C-3 bond and the attachment of the C-2 and C-6 side chains.

Reactions
  L-Glutamate => L-Glutamyl 5-phosphate. ATP + L-Glutamate <=> ADP + L-Glutamyl 5-phosphate (R00239, EC 2.7.2.11). Catalysed by glutamate 5-kinase: Syncc9902_0786.
  L-Glutamyl 5-phosphate => L-Glutamate 5-semialdehyde. L-Glutamate 5-semialdehyde + Orthophosphate + NADP+ <=> L-Glutamyl 5-phosphate + NADPH + H+ (R03313, EC 1.2.1.41). Catalysed by glutamate-5-semialdehyde dehydrogenase: Syncc9902_0927.
